One subsystem of ecMouseGEM_batch (ecModels, model), a genome-scale metabolic model of an organism that the file does not name: 144 reactions and 15 genes.

- H+ + malonyl-CoA + oleoyl-CoA → pmet_MA-R02305 in the cytosol. (arm), encoded by Elovl1 or Elovl2 or Elovl3 or Elovl4 or Elovl5 or Elovl6 or Elovl7.
- 0.00010288 prot_Q9JLJ5 + pmet_MA-R02305 → 3-oxo-11-cis-eicosenoyl-CoA + CO2 + CoA in the cytosol. (No1), encoded by Elovl1.
- 3-oxo-11-cis-eicosenoyl-CoA + H+ + NADPH + 6.6138e-05 prot_O70503 → 3(S)-hydroxy-11-cis-eicosenoyl-CoA + NADP+ in the cytosol. (No1), encoded by Hsd17b12.
- 3(S)-hydroxy-11-cis-eicosenoyl-CoA → pmet_MA-R02309 in the cytosol. (arm), encoded by Hacd1 or Hacd2 or Hacd3 or Hacd4 or Higd2a.
- 2.9551e-10 prot_Q9QY80 + pmet_MA-R02309 → H2O + trans,cis-2,11-eicosadienoyl-CoA in the cytosol. (No1), encoded by Hacd1.
- H+ + NADPH + trans,cis-2,11-eicosadienoyl-CoA → pmet_MA-R02311 in the cytosol. (arm), encoded by Tecr or Tecrl.
- pmet_MA-R02311 + 0.0017361 prot_Q9CY27 → (11Z)-eicosenoyl-CoA + NADP+ in the cytosol. (No1), encoded by Tecr.
- (11Z)-eicosenoyl-CoA + H+ + malonyl-CoA → pmet_MA-R02315 in the cytosol. (arm), encoded by Elovl1 or Elovl2 or Elovl3 or Elovl4 or Elovl5 or Elovl6 or Elovl7.
- 0.00010288 prot_Q9JLJ5 + pmet_MA-R02315 → 3-oxo-13cis-docosenoyl-CoA + CO2 + CoA in the cytosol. (No1), encoded by Elovl1.
- 3-oxo-13cis-docosenoyl-CoA + H+ + NADPH + 6.6138e-05 prot_O70503 → 3(S)-hydroxy-13-cis-docosenoyl-CoA + NADP+ in the cytosol. (No1), encoded by Hsd17b12.
- 3(S)-hydroxy-13-cis-docosenoyl-CoA → pmet_MA-R02319 in the cytosol. (arm), encoded by Hacd1 or Hacd2 or Hacd3 or Hacd4 or Higd2a.
- 2.9551e-10 prot_Q9QY80 + pmet_MA-R02319 → H2O + trans,cis-2,13-docosadienoyl-CoA in the cytosol. (No1), encoded by Hacd1.
- H+ + NADPH + trans,cis-2,13-docosadienoyl-CoA → pmet_MA-R02321 in the cytosol. (arm), encoded by Tecr or Tecrl.
- 0.0017361 prot_Q9CY27 + pmet_MA-R02321 → (13Z)-docosenoyl-CoA + NADP+ in the cytosol. (No1), encoded by Tecr.
- (13Z)-docosenoyl-CoA + H+ + malonyl-CoA → pmet_MA-R02324 in the cytosol. (arm), encoded by Elovl1 or Elovl2 or Elovl3 or Elovl4 or Elovl5 or Elovl6 or Elovl7.
- 0.00010288 prot_Q9JLJ5 + pmet_MA-R02324 → 3-oxo-cis-15-tetracosaenoyl-CoA + CO2 + CoA in the cytosol. (No1), encoded by Elovl1.
- 3-oxo-cis-15-tetracosaenoyl-CoA + H+ + NADPH + 6.6138e-05 prot_O70503 → 3(S)-hydroxy-cis-15-tetracosaenoyl-CoA + NADP+ in the cytosol. (No1), encoded by Hsd17b12.
- 3(S)-hydroxy-cis-15-tetracosaenoyl-CoA → pmet_MA-R02328 in the cytosol. (arm), encoded by Hacd1 or Hacd2 or Hacd3 or Hacd4 or Higd2a.
- 2.9551e-10 prot_Q9QY80 + pmet_MA-R02328 → H2O + trans,cis-2,15-tetracosadienoyl-CoA in the cytosol. (No1), encoded by Hacd1.
- H+ + NADPH + trans,cis-2,15-tetracosadienoyl-CoA → pmet_MA-R02330 in the cytosol. (arm), encoded by Tecr or Tecrl.
- 0.0017361 prot_Q9CY27 + pmet_MA-R02330 → (15Z)-tetracosenoyl-CoA + NADP+ in the cytosol. (No1), encoded by Tecr.
- (15Z)-tetracosenoyl-CoA + H+ + malonyl-CoA → pmet_MA-R02332 in the cytosol. (arm), encoded by Elovl1 or Elovl2 or Elovl3 or Elovl4 or Elovl5 or Elovl6 or Elovl7.
- 0.00010288 prot_Q9JLJ5 + pmet_MA-R02332 → 3-oxo-hexacosenoyl-CoA + CO2 + CoA in the cytosol. (No1), encoded by Elovl1.
- 3-oxo-hexacosenoyl-CoA + H+ + NADPH + 6.6138e-05 prot_O70503 → 3(S)-hydroxy-hexacosenoyl-CoA + NADP+ in the cytosol. (No1), encoded by Hsd17b12.
- 3(S)-hydroxy-hexacosenoyl-CoA → pmet_MA-R02336 in the cytosol. (arm), encoded by Hacd1 or Hacd2 or Hacd3 or Hacd4 or Higd2a.
- 2.9551e-10 prot_Q9QY80 + pmet_MA-R02336 → H2O + trans,cis-2,17-hexacosadienoyl-CoA in the cytosol. (No1), encoded by Hacd1.
- H+ + NADPH + trans,cis-2,17-hexacosadienoyl-CoA → pmet_MA-R02338 in the cytosol. (arm), encoded by Tecr or Tecrl.
- 0.0017361 prot_Q9CY27 + pmet_MA-R02338 → hexacosenoyl-CoA + NADP+ in the cytosol. (No1), encoded by Tecr.
- 0.0017361 prot_Q8BFZ1 + pmet_MA-R02338 → hexacosenoyl-CoA + NADP+ in the cytosol. (No2), encoded by Tecrl.
- 2.9551e-10 prot_Q9D3B1 + pmet_MA-R02336 → H2O + trans,cis-2,17-hexacosadienoyl-CoA in the cytosol. (No2), encoded by Hacd2.
- 2.9551e-10 prot_Q8K2C9 + pmet_MA-R02336 → H2O + trans,cis-2,17-hexacosadienoyl-CoA in the cytosol. (No3), encoded by Hacd3.
- 2.9551e-10 prot_A2AKM2 + pmet_MA-R02336 → H2O + trans,cis-2,17-hexacosadienoyl-CoA in the cytosol. (No4), encoded by Hacd4.
- 2.9551e-10 prot_Q9CQJ1 + pmet_MA-R02336 → H2O + trans,cis-2,17-hexacosadienoyl-CoA in the cytosol. (No5), encoded by Higd2a.
- 0.00010288 prot_Q9JLJ4 + pmet_MA-R02332 → 3-oxo-hexacosenoyl-CoA + CO2 + CoA in the cytosol. (No2), encoded by Elovl2.
- 0.00010288 prot_O35949 + pmet_MA-R02332 → 3-oxo-hexacosenoyl-CoA + CO2 + CoA in the cytosol. (No3), encoded by Elovl3.
- 0.00010288 prot_Q9EQC4 + pmet_MA-R02332 → 3-oxo-hexacosenoyl-CoA + CO2 + CoA in the cytosol. (No4), encoded by Elovl4.
- 0.00010288 prot_Q8BHI7 + pmet_MA-R02332 → 3-oxo-hexacosenoyl-CoA + CO2 + CoA in the cytosol. (No5), encoded by Elovl5.
- 0.00010288 prot_Q920L5 + pmet_MA-R02332 → 3-oxo-hexacosenoyl-CoA + CO2 + CoA in the cytosol. (No6), encoded by Elovl6.
- 0.00010288 prot_Q9D2Y9 + pmet_MA-R02332 → 3-oxo-hexacosenoyl-CoA + CO2 + CoA in the cytosol. (No7), encoded by Elovl7.
- 0.0017361 prot_Q8BFZ1 + pmet_MA-R02330 → (15Z)-tetracosenoyl-CoA + NADP+ in the cytosol. (No2), encoded by Tecrl.
- 2.9551e-10 prot_Q9D3B1 + pmet_MA-R02328 → H2O + trans,cis-2,15-tetracosadienoyl-CoA in the cytosol. (No2), encoded by Hacd2.
- 2.9551e-10 prot_Q8K2C9 + pmet_MA-R02328 → H2O + trans,cis-2,15-tetracosadienoyl-CoA in the cytosol. (No3), encoded by Hacd3.
- 2.9551e-10 prot_A2AKM2 + pmet_MA-R02328 → H2O + trans,cis-2,15-tetracosadienoyl-CoA in the cytosol. (No4), encoded by Hacd4.
- 2.9551e-10 prot_Q9CQJ1 + pmet_MA-R02328 → H2O + trans,cis-2,15-tetracosadienoyl-CoA in the cytosol. (No5), encoded by Higd2a.
- 0.00010288 prot_Q9JLJ4 + pmet_MA-R02324 → 3-oxo-cis-15-tetracosaenoyl-CoA + CO2 + CoA in the cytosol. (No2), encoded by Elovl2.
- 0.00010288 prot_O35949 + pmet_MA-R02324 → 3-oxo-cis-15-tetracosaenoyl-CoA + CO2 + CoA in the cytosol. (No3), encoded by Elovl3.
- 0.00010288 prot_Q9EQC4 + pmet_MA-R02324 → 3-oxo-cis-15-tetracosaenoyl-CoA + CO2 + CoA in the cytosol. (No4), encoded by Elovl4.
- 0.00010288 prot_Q8BHI7 + pmet_MA-R02324 → 3-oxo-cis-15-tetracosaenoyl-CoA + CO2 + CoA in the cytosol. (No5), encoded by Elovl5.
- 0.00010288 prot_Q920L5 + pmet_MA-R02324 → 3-oxo-cis-15-tetracosaenoyl-CoA + CO2 + CoA in the cytosol. (No6), encoded by Elovl6.
- 0.00010288 prot_Q9D2Y9 + pmet_MA-R02324 → 3-oxo-cis-15-tetracosaenoyl-CoA + CO2 + CoA in the cytosol. (No7), encoded by Elovl7.
- 0.0017361 prot_Q8BFZ1 + pmet_MA-R02321 → (13Z)-docosenoyl-CoA + NADP+ in the cytosol. (No2), encoded by Tecrl.
- 2.9551e-10 prot_Q9D3B1 + pmet_MA-R02319 → H2O + trans,cis-2,13-docosadienoyl-CoA in the cytosol. (No2), encoded by Hacd2.
- 2.9551e-10 prot_Q8K2C9 + pmet_MA-R02319 → H2O + trans,cis-2,13-docosadienoyl-CoA in the cytosol. (No3), encoded by Hacd3.
- 2.9551e-10 prot_A2AKM2 + pmet_MA-R02319 → H2O + trans,cis-2,13-docosadienoyl-CoA in the cytosol. (No4), encoded by Hacd4.
- 2.9551e-10 prot_Q9CQJ1 + pmet_MA-R02319 → H2O + trans,cis-2,13-docosadienoyl-CoA in the cytosol. (No5), encoded by Higd2a.
- 0.00010288 prot_Q9JLJ4 + pmet_MA-R02315 → 3-oxo-13cis-docosenoyl-CoA + CO2 + CoA in the cytosol. (No2), encoded by Elovl2.
- 0.00010288 prot_O35949 + pmet_MA-R02315 → 3-oxo-13cis-docosenoyl-CoA + CO2 + CoA in the cytosol. (No3), encoded by Elovl3.
- 0.00010288 prot_Q9EQC4 + pmet_MA-R02315 → 3-oxo-13cis-docosenoyl-CoA + CO2 + CoA in the cytosol. (No4), encoded by Elovl4.
- 0.00010288 prot_Q8BHI7 + pmet_MA-R02315 → 3-oxo-13cis-docosenoyl-CoA + CO2 + CoA in the cytosol. (No5), encoded by Elovl5.
- 0.00010288 prot_Q920L5 + pmet_MA-R02315 → 3-oxo-13cis-docosenoyl-CoA + CO2 + CoA in the cytosol. (No6), encoded by Elovl6.
- 0.00010288 prot_Q9D2Y9 + pmet_MA-R02315 → 3-oxo-13cis-docosenoyl-CoA + CO2 + CoA in the cytosol. (No7), encoded by Elovl7.
- pmet_MA-R02311 + 0.0017361 prot_Q8BFZ1 → (11Z)-eicosenoyl-CoA + NADP+ in the cytosol. (No2), encoded by Tecrl.
- 2.9551e-10 prot_Q9D3B1 + pmet_MA-R02309 → H2O + trans,cis-2,11-eicosadienoyl-CoA in the cytosol. (No2), encoded by Hacd2.
- pmet_MA-R02309 + 2.9551e-10 prot_Q8K2C9 → H2O + trans,cis-2,11-eicosadienoyl-CoA in the cytosol. (No3), encoded by Hacd3.
- pmet_MA-R02309 + 2.9551e-10 prot_A2AKM2 → H2O + trans,cis-2,11-eicosadienoyl-CoA in the cytosol. (No4), encoded by Hacd4.
- pmet_MA-R02309 + 2.9551e-10 prot_Q9CQJ1 → H2O + trans,cis-2,11-eicosadienoyl-CoA in the cytosol. (No5), encoded by Higd2a.
- 0.00010288 prot_Q9JLJ4 + pmet_MA-R02305 → 3-oxo-11-cis-eicosenoyl-CoA + CO2 + CoA in the cytosol. (No2), encoded by Elovl2.
- 0.00010288 prot_O35949 + pmet_MA-R02305 → 3-oxo-11-cis-eicosenoyl-CoA + CO2 + CoA in the cytosol. (No3), encoded by Elovl3.
- 0.00010288 prot_Q9EQC4 + pmet_MA-R02305 → 3-oxo-11-cis-eicosenoyl-CoA + CO2 + CoA in the cytosol. (No4), encoded by Elovl4.
- 0.00010288 prot_Q8BHI7 + pmet_MA-R02305 → 3-oxo-11-cis-eicosenoyl-CoA + CO2 + CoA in the cytosol. (No5), encoded by Elovl5.
- 0.00010288 prot_Q920L5 + pmet_MA-R02305 → 3-oxo-11-cis-eicosenoyl-CoA + CO2 + CoA in the cytosol. (No6), encoded by Elovl6.
- 0.00010288 prot_Q9D2Y9 + pmet_MA-R02305 → 3-oxo-11-cis-eicosenoyl-CoA + CO2 + CoA in the cytosol. (No7), encoded by Elovl7.
- cis-vaccenoyl-CoA + H+ + malonyl-CoA → pmet_MA-R02342 in the cytosol. (arm), encoded by Elovl1 or Elovl2 or Elovl3 or Elovl4 or Elovl5 or Elovl6 or Elovl7.
- 0.00010288 prot_Q9JLJ5 + pmet_MA-R02342 → 3-oxo-13-cis-eicosenoyl-CoA + CO2 + CoA in the cytosol. (No1), encoded by Elovl1.
- 3-oxo-13-cis-eicosenoyl-CoA + H+ + NADPH + 6.6138e-05 prot_O70503 → 3(S)-hydroxy-13-cis-eicosenoyl-CoA + NADP+ in the cytosol. (No1), encoded by Hsd17b12.
- 3(S)-hydroxy-13-cis-eicosenoyl-CoA → pmet_MA-R02344 in the cytosol. (arm), encoded by Hacd1 or Hacd2 or Hacd3 or Hacd4 or Higd2a.
- 2.9551e-10 prot_Q9QY80 + pmet_MA-R02344 → H2O + trans,cis-2,13-eicosadienoyl-CoA in the cytosol. (No1), encoded by Hacd1.
- H+ + NADPH + trans,cis-2,13-eicosadienoyl-CoA → pmet_MA-R02345 in the cytosol. (arm), encoded by Tecr or Tecrl.
- 0.0017361 prot_Q9CY27 + pmet_MA-R02345 → (13Z)-eicosenoyl-CoA + NADP+ in the cytosol. (No1), encoded by Tecr.
- 0.0017361 prot_Q8BFZ1 + pmet_MA-R02345 → (13Z)-eicosenoyl-CoA + NADP+ in the cytosol. (No2), encoded by Tecrl.
- 2.9551e-10 prot_Q9D3B1 + pmet_MA-R02344 → H2O + trans,cis-2,13-eicosadienoyl-CoA in the cytosol. (No2), encoded by Hacd2.
- 2.9551e-10 prot_Q8K2C9 + pmet_MA-R02344 → H2O + trans,cis-2,13-eicosadienoyl-CoA in the cytosol. (No3), encoded by Hacd3.
- 2.9551e-10 prot_A2AKM2 + pmet_MA-R02344 → H2O + trans,cis-2,13-eicosadienoyl-CoA in the cytosol. (No4), encoded by Hacd4.
- 2.9551e-10 prot_Q9CQJ1 + pmet_MA-R02344 → H2O + trans,cis-2,13-eicosadienoyl-CoA in the cytosol. (No5), encoded by Higd2a.
- 0.00010288 prot_Q9JLJ4 + pmet_MA-R02342 → 3-oxo-13-cis-eicosenoyl-CoA + CO2 + CoA in the cytosol. (No2), encoded by Elovl2.
- 0.00010288 prot_O35949 + pmet_MA-R02342 → 3-oxo-13-cis-eicosenoyl-CoA + CO2 + CoA in the cytosol. (No3), encoded by Elovl3.
- 0.00010288 prot_Q9EQC4 + pmet_MA-R02342 → 3-oxo-13-cis-eicosenoyl-CoA + CO2 + CoA in the cytosol. (No4), encoded by Elovl4.
- 0.00010288 prot_Q8BHI7 + pmet_MA-R02342 → 3-oxo-13-cis-eicosenoyl-CoA + CO2 + CoA in the cytosol. (No5), encoded by Elovl5.
- 0.00010288 prot_Q920L5 + pmet_MA-R02342 → 3-oxo-13-cis-eicosenoyl-CoA + CO2 + CoA in the cytosol. (No6), encoded by Elovl6.
- 0.00010288 prot_Q9D2Y9 + pmet_MA-R02342 → 3-oxo-13-cis-eicosenoyl-CoA + CO2 + CoA in the cytosol. (No7), encoded by Elovl7.
- (7Z)-octadecenoyl-CoA + H+ + malonyl-CoA → pmet_MA-R02347 in the cytosol. (arm), encoded by Elovl1 or Elovl2 or Elovl3 or Elovl4 or Elovl5 or Elovl6 or Elovl7.
- 0.00010288 prot_Q9JLJ5 + pmet_MA-R02347 → 3-oxo-9-cis-eicosenoyl-CoA + CO2 + CoA in the cytosol. (No1), encoded by Elovl1.
- 3-oxo-9-cis-eicosenoyl-CoA + H+ + NADPH + 6.6138e-05 prot_O70503 → 3(S)-hydroxy-9-cis-eicosenoyl-CoA + NADP+ in the cytosol. (No1), encoded by Hsd17b12.
- 3(S)-hydroxy-9-cis-eicosenoyl-CoA → pmet_MA-R02349 in the cytosol. (arm), encoded by Hacd1 or Hacd2 or Hacd3 or Hacd4 or Higd2a.
- 2.9551e-10 prot_Q9QY80 + pmet_MA-R02349 → H2O + trans,cis-2,9-eicosadienoyl-CoA in the cytosol. (No1), encoded by Hacd1.
- H+ + NADPH + trans,cis-2,9-eicosadienoyl-CoA → pmet_MA-R02350 in the cytosol. (arm), encoded by Tecr or Tecrl.
- 0.0017361 prot_Q9CY27 + pmet_MA-R02350 → 9-eicosenoyl-CoA + NADP+ in the cytosol. (No1), encoded by Tecr.
- 9-eicosenoyl-CoA + H+ + malonyl-CoA → pmet_MA-R02353 in the cytosol. (arm), encoded by Elovl1 or Elovl2 or Elovl3 or Elovl4 or Elovl5 or Elovl6 or Elovl7.
- 0.00010288 prot_Q9JLJ5 + pmet_MA-R02353 → 3-oxo-11cis-docosenoyl-CoA + CO2 + CoA in the cytosol. (No1), encoded by Elovl1.
- 3-oxo-11cis-docosenoyl-CoA + H+ + NADPH + 6.6138e-05 prot_O70503 → 3(S)-hydroxy-11-cis-docosenoyl-CoA + NADP+ in the cytosol. (No1), encoded by Hsd17b12.
- 3(S)-hydroxy-11-cis-docosenoyl-CoA → pmet_MA-R02355 in the cytosol. (arm), encoded by Hacd1 or Hacd2 or Hacd3 or Hacd4 or Higd2a.
- 2.9551e-10 prot_Q9QY80 + pmet_MA-R02355 → H2O + trans,cis-2,11-docosadienoyl-CoA in the cytosol. (No1), encoded by Hacd1.
- H+ + NADPH + trans,cis-2,11-docosadienoyl-CoA → pmet_MA-R02356 in the cytosol. (arm), encoded by Tecr or Tecrl.
- 0.0017361 prot_Q9CY27 + pmet_MA-R02356 → (11Z)-docosenoyl-CoA + NADP+ in the cytosol. (No1), encoded by Tecr.
- 0.0017361 prot_Q8BFZ1 + pmet_MA-R02356 → (11Z)-docosenoyl-CoA + NADP+ in the cytosol. (No2), encoded by Tecrl.
- 2.9551e-10 prot_Q9D3B1 + pmet_MA-R02355 → H2O + trans,cis-2,11-docosadienoyl-CoA in the cytosol. (No2), encoded by Hacd2.
- 2.9551e-10 prot_Q8K2C9 + pmet_MA-R02355 → H2O + trans,cis-2,11-docosadienoyl-CoA in the cytosol. (No3), encoded by Hacd3.
- 2.9551e-10 prot_A2AKM2 + pmet_MA-R02355 → H2O + trans,cis-2,11-docosadienoyl-CoA in the cytosol. (No4), encoded by Hacd4.
- 2.9551e-10 prot_Q9CQJ1 + pmet_MA-R02355 → H2O + trans,cis-2,11-docosadienoyl-CoA in the cytosol. (No5), encoded by Higd2a.
- 0.00010288 prot_Q9JLJ4 + pmet_MA-R02353 → 3-oxo-11cis-docosenoyl-CoA + CO2 + CoA in the cytosol. (No2), encoded by Elovl2.
- 0.00010288 prot_O35949 + pmet_MA-R02353 → 3-oxo-11cis-docosenoyl-CoA + CO2 + CoA in the cytosol. (No3), encoded by Elovl3.
- 0.00010288 prot_Q9EQC4 + pmet_MA-R02353 → 3-oxo-11cis-docosenoyl-CoA + CO2 + CoA in the cytosol. (No4), encoded by Elovl4.
- 0.00010288 prot_Q8BHI7 + pmet_MA-R02353 → 3-oxo-11cis-docosenoyl-CoA + CO2 + CoA in the cytosol. (No5), encoded by Elovl5.
- 0.00010288 prot_Q920L5 + pmet_MA-R02353 → 3-oxo-11cis-docosenoyl-CoA + CO2 + CoA in the cytosol. (No6), encoded by Elovl6.
- 0.00010288 prot_Q9D2Y9 + pmet_MA-R02353 → 3-oxo-11cis-docosenoyl-CoA + CO2 + CoA in the cytosol. (No7), encoded by Elovl7.
- 0.0017361 prot_Q8BFZ1 + pmet_MA-R02350 → 9-eicosenoyl-CoA + NADP+ in the cytosol. (No2), encoded by Tecrl.
- 2.9551e-10 prot_Q9D3B1 + pmet_MA-R02349 → H2O + trans,cis-2,9-eicosadienoyl-CoA in the cytosol. (No2), encoded by Hacd2.
- 2.9551e-10 prot_Q8K2C9 + pmet_MA-R02349 → H2O + trans,cis-2,9-eicosadienoyl-CoA in the cytosol. (No3), encoded by Hacd3.
- 2.9551e-10 prot_A2AKM2 + pmet_MA-R02349 → H2O + trans,cis-2,9-eicosadienoyl-CoA in the cytosol. (No4), encoded by Hacd4.
- 2.9551e-10 prot_Q9CQJ1 + pmet_MA-R02349 → H2O + trans,cis-2,9-eicosadienoyl-CoA in the cytosol. (No5), encoded by Higd2a.
- 0.00010288 prot_Q9JLJ4 + pmet_MA-R02347 → 3-oxo-9-cis-eicosenoyl-CoA + CO2 + CoA in the cytosol. (No2), encoded by Elovl2.
- 0.00010288 prot_O35949 + pmet_MA-R02347 → 3-oxo-9-cis-eicosenoyl-CoA + CO2 + CoA in the cytosol. (No3), encoded by Elovl3.
- 0.00010288 prot_Q9EQC4 + pmet_MA-R02347 → 3-oxo-9-cis-eicosenoyl-CoA + CO2 + CoA in the cytosol. (No4), encoded by Elovl4.
- 0.00010288 prot_Q8BHI7 + pmet_MA-R02347 → 3-oxo-9-cis-eicosenoyl-CoA + CO2 + CoA in the cytosol. (No5), encoded by Elovl5.
- 0.00010288 prot_Q920L5 + pmet_MA-R02347 → 3-oxo-9-cis-eicosenoyl-CoA + CO2 + CoA in the cytosol. (No6), encoded by Elovl6.
- 0.00010288 prot_Q9D2Y9 + pmet_MA-R02347 → 3-oxo-9-cis-eicosenoyl-CoA + CO2 + CoA in the cytosol. (No7), encoded by Elovl7.
- (6Z,9Z)-octadecadienoyl-CoA + H+ + malonyl-CoA → pmet_MA-R02361 in the cytosol. (arm), encoded by Elovl1 or Elovl2 or Elovl3 or Elovl4 or Elovl5 or Elovl6 or Elovl7.
- 0.00010288 prot_Q9JLJ5 + pmet_MA-R02361 → 3-oxo-eicosadienoyl-CoA + CO2 + CoA in the cytosol. (No1), encoded by Elovl1.
- 3-oxo-eicosadienoyl-CoA + H+ + NADPH + 6.6138e-05 prot_O70503 → 3(S)-hydroxy-3-oxo-eicosadienoyl-CoA + NADP+ in the cytosol. (No1), encoded by Hsd17b12.
- 3(S)-hydroxy-3-oxo-eicosadienoyl-CoA → pmet_MA-R02363 in the cytosol. (arm), encoded by Hacd1 or Hacd2 or Hacd3 or Hacd4 or Higd2a.
- 2.9551e-10 prot_Q9QY80 + pmet_MA-R02363 → H2O + trans,cis-2,8,11-eicosatrienoyl-CoA in the cytosol. (No1), encoded by Hacd1.
- H+ + NADPH + trans,cis-2,8,11-eicosatrienoyl-CoA → pmet_MA-R02364 in the cytosol. (arm), encoded by Tecr or Tecrl.
- 0.0017361 prot_Q9CY27 + pmet_MA-R02364 → (8Z,11Z)-eicosadienoyl-CoA + NADP+ in the cytosol. (No1), encoded by Tecr.
- 0.0017361 prot_Q8BFZ1 + pmet_MA-R02364 → (8Z,11Z)-eicosadienoyl-CoA + NADP+ in the cytosol. (No2), encoded by Tecrl.
- 2.9551e-10 prot_Q9D3B1 + pmet_MA-R02363 → H2O + trans,cis-2,8,11-eicosatrienoyl-CoA in the cytosol. (No2), encoded by Hacd2.
- 2.9551e-10 prot_Q8K2C9 + pmet_MA-R02363 → H2O + trans,cis-2,8,11-eicosatrienoyl-CoA in the cytosol. (No3), encoded by Hacd3.
- 2.9551e-10 prot_A2AKM2 + pmet_MA-R02363 → H2O + trans,cis-2,8,11-eicosatrienoyl-CoA in the cytosol. (No4), encoded by Hacd4.
- 2.9551e-10 prot_Q9CQJ1 + pmet_MA-R02363 → H2O + trans,cis-2,8,11-eicosatrienoyl-CoA in the cytosol. (No5), encoded by Higd2a.
- 0.00010288 prot_Q9JLJ4 + pmet_MA-R02361 → 3-oxo-eicosadienoyl-CoA + CO2 + CoA in the cytosol. (No2), encoded by Elovl2.
- 0.00010288 prot_O35949 + pmet_MA-R02361 → 3-oxo-eicosadienoyl-CoA + CO2 + CoA in the cytosol. (No3), encoded by Elovl3.
- 0.00010288 prot_Q9EQC4 + pmet_MA-R02361 → 3-oxo-eicosadienoyl-CoA + CO2 + CoA in the cytosol. (No4), encoded by Elovl4.
- 0.00010288 prot_Q8BHI7 + pmet_MA-R02361 → 3-oxo-eicosadienoyl-CoA + CO2 + CoA in the cytosol. (No5), encoded by Elovl5.
- 0.00010288 prot_Q920L5 + pmet_MA-R02361 → 3-oxo-eicosadienoyl-CoA + CO2 + CoA in the cytosol. (No6), encoded by Elovl6.
- 0.00010288 prot_Q9D2Y9 + pmet_MA-R02361 → 3-oxo-eicosadienoyl-CoA + CO2 + CoA in the cytosol. (No7), encoded by Elovl7.

Subsystem: Fatty acid biosynthesis (unsaturated)